One subsystem of AGORA2 Campylobacter jejuni subsp jejuni 129 258, a genome-scale metabolic model of Campylobacter jejuni subsp jejuni 129 258, version 2.01: 19 reactions and 19 genes.

reaction | equation | compartment | EC | gene rule | PMID
succinate dehyrdogenase | FADH2 + Ubiquinone-8 <-> FAD + Ubiquinol-8 | cytosol | 1.3.99.1 | (CJE1_RS01720 or CJE1_RS00190) and (CJE1_RS01725 or CJE1_RS00195) | -
aconitase (half-reaction A, Citrate hydro-lyase) | Citrate <-> cis-Aconitate + H2O | cytosol | 4.2.1.3 | CJE1_RS07235 | -
aconitase (half-reaction B, Isocitrate hydro-lyase) | cis-Aconitate + H2O <-> Isocitrate | cytosol | 4.2.1.3 | CJE1_RS07235 | -
Isocitrate Dehydrogenase (NADP) | Isocitrate + NADP+ -> 2-Oxoglutarate + CO2 + NADPH | cytosol | 1.1.1.42 | 889213.3.1429_10.peg or 889213.3.1429_10.peg | -
2-oxoglutarate synthase (rev) | CO2 + Reduced ferredoxin + Succinyl-CoA <-> 2-Oxoglutarate + CoA + Oxidized ferredoxin + H+ | cytosol | 1.2.7.3 | 889213.3.1422_17.peg | -
citrate synthase | Acetyl-CoA + H2O + Oxaloacetate -> Citrate + CoA + H+ | cytosol | 2.3.3.1, 2.3.3.16, 2.3.3.3 | - | -
Oxaloacetate synthase, reversible | Citrate + CoA + H+ <-> Acetyl-CoA + H2O + Oxaloacetate | cytosol | 2.3.3.1, 2.3.3.3, 4.1.3.7 | 889213.3.1359.peg | -
Malate Dehydrogenase | L-malate + NAD+ <-> H+ + NADH + Oxaloacetate | cytosol | 1.1.1.299, 1.1.1.37 | 889213.3.1428_38.peg | -
ITP oxaloacetate carboxy lyase adding ITP phosphoenolpyruvate forming, irreversible | ITP(3-) + Oxaloacetate -> CO2 + IDP(3-) + Phosphoenolpyruvate | cytosol | - | CJE1_RS07300 | -
phosphoenolpyruvate carboxykinase | ATP + Oxaloacetate -> ADP + CO2 + Phosphoenolpyruvate | cytosol | 4.1.1.49 | 889213.3.1031_20.peg | -
fumarate reductase | Fumarate + Menaquinol 8 -> Menaquinone 8 + Succinate | cytosol | 1.3.99.1 | (CJE1_RS00190 or CJE1_RS01720) or unknown genes and WP_002854193.1 and unknown genes or ((CJE1_RS00190 or CJE1_RS01720) and (CJE1_RS01725 or CJE1_RS00195)) | -
Malate dehydrogenase (menaquinone 8 as acceptor) | L-malate + Menaquinone 8 -> Menaquinol 8 + Oxaloacetate | cytosol | 1.1.5.4 | 889213.3.960_40.peg | -
succinate dehydrogenase | FAD + Succinate <-> FADH2 + Fumarate | cytosol | 1.3.5.2 | (unknown gene and (CJE1_RS01720 or CJE1_RS00190) and (CJE1_RS00195 or CJE1_RS01725)) or WP_002854193.1 | -
fumarate reductase | Fumarate + Ubiquinol-8 -> Ubiquinone-8 + Succinate | cytosol | 1.3.99.1 | - | -
succinate dehydrogenase (irreversible) | Ubiquinone-8 + Succinate -> Fumarate + Ubiquinol-8 | cytosol | 1.3.5.2 | - | -
Fumarase | Fumarate + H2O <-> L-malate | cytosol | 4.2.1.2 | 889213.3.115_36.peg or 889213.3.1449_36.peg | -
(S)-Malate:FAD oxidoreductase, irreversible | FAD + L-malate -> FADH2 + Oxaloacetate | cytosol | - | CJE1_RS03560 or WP_002854402.1 | -
Malate dehydrogenase (ubiquinone 8 as acceptor) | L-malate + Ubiquinone-8 -> Oxaloacetate + Ubiquinol-8 | cytosol | 1.1.5.4 | 889213.3.960_40.peg | -
succinyl-CoA synthetase (ADP-forming) | ATP + CoA + Succinate <-> ADP + phosphate + Succinyl-CoA | cytosol | 6.2.1.5 | 889213.3.1426_20.peg or 889213.3.1427_21.peg | -

Genes: CJE1_RS07235, CJE1_RS00190, CJE1_RS01720, WP_002854193.1, CJE1_RS01725, CJE1_RS00195, 889213.3.115_36.peg, 889213.3.1449_36.peg, 889213.3.1429_10.peg, CJE1_RS03560, WP_002854402.1, 889213.3.1428_38.peg, 889213.3.960_40.peg, CJE1_RS07300, 889213.3.1359.peg, 889213.3.1422_17.peg, 889213.3.1031_20.peg, 889213.3.1426_20.peg, 889213.3.1427_21.peg

Subsystem: Citric acid cycle